Pathway: Protein export - Bacillus thuringiensis serovar thuringiensis IS5056
KEGG pathway btht03060
Organism: Bacillus thuringiensis serovar thuringiensis IS5056 (Prokaryotes > Bacteria > Bacilli > Bacillus)
The steps and any description are KEGG's general ones. This genome's genes are matched to them by orthology.
Only part of this genome's gene assignments is listed here.
Class: Genetic Information Processing > Folding, sorting and degradation

The protein export is the active transport of proteins from the cytoplasm to the exterior of the cell, or to the periplasmic compartment in Gram-negative bacteria. The sec dependent pathway is the general protein export system that transports newly synthesized proteins into or across the cell membrane. The translocation channel is formed from a conserved trimeric membrane protein complex, called the Sec61/SecY complex. The twin-arginine translocation (Tat) pathway is another protein transport system that transports folded proteins in bacteria, archaea, and chloroplasts. Many Tat systems comprise three functionally different membrane proteins, TatA, TatB, and TatC, but TatA and TatE seem to have overlapping functions, with TatA having by far the more important role.

Genes
* H175_ch0293: Arsenical pump-driving ATPase [K01551; EC 7.3.2.7, 7.3.-.-]
